Escherichia coli (SysBioChalmers/MESBcourse): Methylglyoxal Metabolism
Organism: Escherichia coli
9 reactions and 8 genes.

reaction | equation | compartment | EC | gene rule | PMID
AACTOOR: Aminoacetone:oxygen oxidoreductase(deaminating)(flavin-containing) | Aminoacetone + H2O + O2 → Hydrogen peroxide + Methylglyoxal + Ammonium | cytoplasm | 1.4.3.21, 1.4.3.4, 1.4.3.6 | - | -
ALR2: aldose reductase (methylglyoxal) | H+ + Methylglyoxal + NADPH → Acetol + NADP+ | cytoplasm | 1.1.1, 1.1.1.- | ECD_02885 or ECD_00200 or ECD_01750 or ECD_02876 | -
GLYOX3: glyoxalase III | H2O + Methylglyoxal → H+ + D-Lactate | cytoplasm | 4.2.1.130 | - | -
LALDO2x: D-Lactaldehyde:NAD+ 1-oxidoreductase | H+ + Methylglyoxal + NADH → D-Lactaldehyde + NAD+ | cytoplasm | 1.1.1.78, 1.1.1.79 | ECD_03831 | -
LCARR: lacaldehyde reductase (R-propane-1,2-diol forming) | H+ + D-Lactaldehyde + NADH ⇌ (R)-Propane-1,2-diol + NAD+ | cytoplasm | 1.1.1.77 | - | -
LALDO3: L-Lactaldehyde:NADP+ 1-oxidoreductase | H+ + Methylglyoxal + NADPH → L-Lactaldehyde + NADP+ | cytoplasm | 1.1.1.283, 1.2.1.49 | - | -
LGTHL: lactoylglutathione lyase | Reduced glutathione + Methylglyoxal → (R)-S-Lactoylglutathione | cytoplasm | 4.4.1.5 | ECD_01621 | -
GLYOX: hydroxyacylglutathione hydrolase | H2O + (R)-S-Lactoylglutathione → Reduced glutathione + H+ + D-Lactate | cytoplasm | 3.1.2.6 | ECD_00205 | -
MGSA: methylglyoxal synthase | Dihydroxyacetone phosphate → Methylglyoxal + Phosphate | cytoplasm | 4.2.3.3 | ECD_00967 | -